One subsystem of pcSecKmarx_NG (edkerk/pcSecYeastSpecies), a genome-scale metabolic model of an organism or community that the file does not name: 21501 reactions and 269 genes (part 79 of 104).
The model file names no subsystems; reactions are grouped by the subsystem or pathway that their identifiers have in BiGG, VMH, KEGG or MetaCyc, so a group may be only a fragment of its pathway.

reaction | equation | compartment | EC | gene rule | PMID
active diffusion: D-mannitol [e]<=>[c] | ATP [cytoplasm] + H2O [cytoplasm] + D-mannitol [extracellular] -> H+ [cytoplasm] + ADP [cytoplasm] + phosphate [cytoplasm] + D-mannitol [cytoplasm] | several | - | KLMA_40245 | -
active diffusion: D-mannitol [c]=>[e] | ATP [cytoplasm] + H2O [cytoplasm] + D-mannitol [cytoplasm] -> H+ [cytoplasm] + ADP [cytoplasm] + phosphate [cytoplasm] + D-mannitol [extracellular] | several | - | KLMA_20093 | -
active diffusion: D-mannitol [e]<=>[c] | ATP [cytoplasm] + H2O [cytoplasm] + D-mannitol [extracellular] -> H+ [cytoplasm] + ADP [cytoplasm] + phosphate [cytoplasm] + D-mannitol [cytoplasm] | several | - | KLMA_10653 | -
active diffusion: D-mannitol [c]=>[e] | ATP [cytoplasm] + H2O [cytoplasm] + D-mannitol [cytoplasm] -> H+ [cytoplasm] + ADP [cytoplasm] + phosphate [cytoplasm] + D-mannitol [extracellular] | several | - | KLMA_50087 | -
symport: D-mannitol, H+ [e]<=>[c] | H+ [extracellular] + D-mannitol [extracellular] -> H+ [cytoplasm] + D-mannitol [cytoplasm] | several | - | KLMA_50362 | -
active diffusion: D-mannitol [c]=>[e] | ATP [cytoplasm] + H2O [cytoplasm] + D-mannitol [cytoplasm] -> H+ [cytoplasm] + ADP [cytoplasm] + phosphate [cytoplasm] + D-mannitol [extracellular] | several | - | KLMA_10353 | -
symport: D-mannitol, H+ [e]<=>[c] | H+ [extracellular] + D-mannitol [extracellular] -> H+ [cytoplasm] + D-mannitol [cytoplasm] | several | - | KLMA_20402 | -
active diffusion: D-mannitol [c]=>[e] | ATP [cytoplasm] + H2O [cytoplasm] + D-mannitol [cytoplasm] -> H+ [cytoplasm] + ADP [cytoplasm] + phosphate [cytoplasm] + D-mannitol [extracellular] | several | - | KLMA_60294 | -
symport: D-mannitol, H+ [e]<=>[c] | H+ [extracellular] + D-mannitol [extracellular] -> H+ [cytoplasm] + D-mannitol [cytoplasm] | several | - | KLMA_20580 | -
active diffusion: D-mannitol [c]=>[e] | ATP [cytoplasm] + H2O [cytoplasm] + D-mannitol [cytoplasm] -> H+ [cytoplasm] + ADP [cytoplasm] + phosphate [cytoplasm] + D-mannitol [extracellular] | several | - | KLMA_50195 | -
symport: D-mannitol, H+ [e]<=>[c] | H+ [extracellular] + D-mannitol [extracellular] -> H+ [cytoplasm] + D-mannitol [cytoplasm] | several | - | KLMA_70050 | -
active diffusion: D-mannitol [c]=>[e] | ATP [cytoplasm] + H2O [cytoplasm] + D-mannitol [cytoplasm] -> H+ [cytoplasm] + ADP [cytoplasm] + phosphate [cytoplasm] + D-mannitol [extracellular] | several | - | KLMA_20731 | -
symport: D-mannitol, H+ [e]<=>[c] | H+ [extracellular] + D-mannitol [extracellular] -> H+ [cytoplasm] + D-mannitol [cytoplasm] | several | - | KLMA_20830 | -
active diffusion: D-mannitol [c]=>[e] | ATP [cytoplasm] + H2O [cytoplasm] + D-mannitol [cytoplasm] -> H+ [cytoplasm] + ADP [cytoplasm] + phosphate [cytoplasm] + D-mannitol [extracellular] | several | - | KLMA_70202 | -
symport: D-mannitol, H+ [e]<=>[c] | H+ [extracellular] + D-mannitol [extracellular] -> H+ [cytoplasm] + D-mannitol [cytoplasm] | several | - | KLMA_30010 | -
active diffusion: D-mannitol [c]=>[e] | ATP [cytoplasm] + H2O [cytoplasm] + D-mannitol [cytoplasm] -> H+ [cytoplasm] + ADP [cytoplasm] + phosphate [cytoplasm] + D-mannitol [extracellular] | several | - | KLMA_40309 | -
symport: D-mannitol, H+ [e]<=>[c] | H+ [extracellular] + D-mannitol [extracellular] -> H+ [cytoplasm] + D-mannitol [cytoplasm] | several | - | KLMA_30728 | -
active diffusion: D-mannitol [c]=>[e] | ATP [cytoplasm] + H2O [cytoplasm] + D-mannitol [cytoplasm] -> H+ [cytoplasm] + ADP [cytoplasm] + phosphate [cytoplasm] + D-mannitol [extracellular] | several | - | KLMA_30456 | -
symport: D-mannitol, H+ [e]<=>[c] | H+ [extracellular] + D-mannitol [extracellular] -> H+ [cytoplasm] + D-mannitol [cytoplasm] | several | - | KLMA_80005 | -
active diffusion: D-mannitol [c]=>[e] | ATP [cytoplasm] + H2O [cytoplasm] + D-mannitol [cytoplasm] -> H+ [cytoplasm] + ADP [cytoplasm] + phosphate [cytoplasm] + D-mannitol [extracellular] | several | - | KLMA_40459 | -
symport: D-mannitol, H+ [e]<=>[c] | H+ [extracellular] + D-mannitol [extracellular] -> H+ [cytoplasm] + D-mannitol [cytoplasm] | several | - | KLMA_20638 | -
active diffusion: D-mannitol [c]=>[e] | ATP [cytoplasm] + H2O [cytoplasm] + D-mannitol [cytoplasm] -> H+ [cytoplasm] + ADP [cytoplasm] + phosphate [cytoplasm] + D-mannitol [extracellular] | several | - | KLMA_40511 | -
symport: D-mannitol, H+ [e]<=>[c] | H+ [extracellular] + D-mannitol [extracellular] -> H+ [cytoplasm] + D-mannitol [cytoplasm] | several | - | KLMA_50363 | -
active diffusion: D-mannitol [c]=>[e] | ATP [cytoplasm] + H2O [cytoplasm] + D-mannitol [cytoplasm] -> H+ [cytoplasm] + ADP [cytoplasm] + phosphate [cytoplasm] + D-mannitol [extracellular] | several | - | KLMA_60198 | -
symport: D-mannitol, H+ [e]<=>[c] | H+ [extracellular] + D-mannitol [extracellular] -> H+ [cytoplasm] + D-mannitol [cytoplasm] | several | - | KLMA_10545 | -
active diffusion: D-mannitol [c]=>[e] | ATP [cytoplasm] + H2O [cytoplasm] + D-mannitol [cytoplasm] -> H+ [cytoplasm] + ADP [cytoplasm] + phosphate [cytoplasm] + D-mannitol [extracellular] | several | - | KLMA_70295 | -
symport: D-mannitol, H+ [e]<=>[c] | H+ [extracellular] + D-mannitol [extracellular] -> H+ [cytoplasm] + D-mannitol [cytoplasm] | several | - | KLMA_50364 | -
active diffusion: D-mannitol [c]=>[e] | ATP [cytoplasm] + H2O [cytoplasm] + D-mannitol [cytoplasm] -> H+ [cytoplasm] + ADP [cytoplasm] + phosphate [cytoplasm] + D-mannitol [extracellular] | several | - | KLMA_20626 | -
symport: D-mannitol, H+ [e]<=>[c] | H+ [extracellular] + D-mannitol [extracellular] -> H+ [cytoplasm] + D-mannitol [cytoplasm] | several | - | KLMA_60507 | -
active diffusion: D-mannitol [c]=>[e] | ATP [cytoplasm] + H2O [cytoplasm] + D-mannitol [cytoplasm] -> H+ [cytoplasm] + ADP [cytoplasm] + phosphate [cytoplasm] + D-mannitol [extracellular] | several | - | KLMA_20193 | -
symport: D-mannitol, H+ [e]<=>[c] | H+ [extracellular] + D-mannitol [extracellular] -> H+ [cytoplasm] + D-mannitol [cytoplasm] | several | - | KLMA_30607 | -
active diffusion: D-mannitol [c]=>[e] | ATP [cytoplasm] + H2O [cytoplasm] + D-mannitol [cytoplasm] -> H+ [cytoplasm] + ADP [cytoplasm] + phosphate [cytoplasm] + D-mannitol [extracellular] | several | - | KLMA_80337 | -
symport: D-mannitol, H+ [e]<=>[c] | H+ [extracellular] + D-mannitol [extracellular] -> H+ [cytoplasm] + D-mannitol [cytoplasm] | several | - | KLMA_60180 | -
active diffusion: D-mannitol [c]=>[e] | ATP [cytoplasm] + H2O [cytoplasm] + D-mannitol [cytoplasm] -> H+ [cytoplasm] + ADP [cytoplasm] + phosphate [cytoplasm] + D-mannitol [extracellular] | several | - | KLMA_50550 | -
symport: D-mannitol, H+ [e]<=>[c] | H+ [extracellular] + D-mannitol [extracellular] -> H+ [cytoplasm] + D-mannitol [cytoplasm] | several | - | KLMA_70145 | -
symport: D-mannitol, H+ [e]<=>[c] | H+ [cytoplasm] + D-mannitol [cytoplasm] -> H+ [extracellular] + D-mannitol [extracellular] | several | - | KLMA_50362 | -
symport: D-mannitol, H+ [e]<=>[c] | H+ [extracellular] + D-mannitol [extracellular] -> H+ [cytoplasm] + D-mannitol [cytoplasm] | several | - | KLMA_80101 | -
symport: D-mannitol, H+ [e]<=>[c] | H+ [cytoplasm] + D-mannitol [cytoplasm] -> H+ [extracellular] + D-mannitol [extracellular] | several | - | KLMA_20402 | -
symport: D-mannitol, H+ [e]<=>[c] | H+ [extracellular] + D-mannitol [extracellular] -> H+ [cytoplasm] + D-mannitol [cytoplasm] | several | - | KLMA_10546 | -
symport: D-mannitol, H+ [e]<=>[c] | H+ [cytoplasm] + D-mannitol [cytoplasm] -> H+ [extracellular] + D-mannitol [extracellular] | several | - | KLMA_20580 | -
symport: D-mannitol, H+ [e]<=>[c] | H+ [extracellular] + D-mannitol [extracellular] -> H+ [cytoplasm] + D-mannitol [cytoplasm] | several | - | KLMA_10547 | -
symport: D-mannitol, H+ [e]<=>[c] | H+ [cytoplasm] + D-mannitol [cytoplasm] -> H+ [extracellular] + D-mannitol [extracellular] | several | - | KLMA_70050 | -
symport: D-mannitol, H+ [e]<=>[c] | H+ [extracellular] + D-mannitol [extracellular] -> H+ [cytoplasm] + D-mannitol [cytoplasm] | several | - | KLMA_50032 | -
symport: D-mannitol, H+ [e]<=>[c] | H+ [cytoplasm] + D-mannitol [cytoplasm] -> H+ [extracellular] + D-mannitol [extracellular] | several | - | KLMA_20830 | -
symport: D-mannitol, H+ [e]<=>[c] | H+ [extracellular] + D-mannitol [extracellular] -> H+ [cytoplasm] + D-mannitol [cytoplasm] | several | - | KLMA_80389 | -
symport: D-mannitol, H+ [e]<=>[c] | H+ [cytoplasm] + D-mannitol [cytoplasm] -> H+ [extracellular] + D-mannitol [extracellular] | several | - | KLMA_30010 | -
symport: D-mannitol, H+ [e]<=>[c] | H+ [extracellular] + D-mannitol [extracellular] -> H+ [cytoplasm] + D-mannitol [cytoplasm] | several | - | KLMA_70003 | -
symport: D-mannitol, H+ [e]<=>[c] | H+ [cytoplasm] + D-mannitol [cytoplasm] -> H+ [extracellular] + D-mannitol [extracellular] | several | - | KLMA_30728 | -
symport: D-mannitol, H+ [e]<=>[c] | H+ [extracellular] + D-mannitol [extracellular] -> H+ [cytoplasm] + D-mannitol [cytoplasm] | several | - | KLMA_80273 | -
symport: D-mannitol, H+ [e]<=>[c] | H+ [cytoplasm] + D-mannitol [cytoplasm] -> H+ [extracellular] + D-mannitol [extracellular] | several | - | KLMA_80005 | -
symport: D-mannitol, H+ [e]<=>[c] | H+ [extracellular] + D-mannitol [extracellular] -> H+ [cytoplasm] + D-mannitol [cytoplasm] | several | - | KLMA_50360 | -
symport: D-mannitol, H+ [e]<=>[c] | H+ [cytoplasm] + D-mannitol [cytoplasm] -> H+ [extracellular] + D-mannitol [extracellular] | several | - | KLMA_20638 | -
symport: D-mannitol, H+ [e]<=>[c] | H+ [extracellular] + D-mannitol [extracellular] -> H+ [cytoplasm] + D-mannitol [cytoplasm] | several | - | KLMA_50361 | -
symport: D-mannitol, H+ [e]<=>[c] | H+ [cytoplasm] + D-mannitol [cytoplasm] -> H+ [extracellular] + D-mannitol [extracellular] | several | - | KLMA_50363 | -
antiport: D-mannitol vs H+ [e]<=>[c] | H+ [cytoplasm] + D-mannitol [extracellular] -> D-mannitol [cytoplasm] + H+ [extracellular] | several | - | KLMA_30001 | -
symport: D-mannitol, H+ [e]<=>[c] | H+ [cytoplasm] + D-mannitol [cytoplasm] -> H+ [extracellular] + D-mannitol [extracellular] | several | - | KLMA_10545 | -
antiport: D-mannitol vs H+ [e]<=>[c] | H+ [cytoplasm] + D-mannitol [extracellular] -> D-mannitol [cytoplasm] + H+ [extracellular] | several | - | KLMA_50001 | -
symport: D-mannitol, H+ [e]<=>[c] | H+ [cytoplasm] + D-mannitol [cytoplasm] -> H+ [extracellular] + D-mannitol [extracellular] | several | - | KLMA_50364 | -
antiport: D-mannitol vs H+ [e]<=>[c] | H+ [cytoplasm] + D-mannitol [extracellular] -> D-mannitol [cytoplasm] + H+ [extracellular] | several | - | KLMA_50327 | -
symport: D-mannitol, H+ [e]<=>[c] | H+ [cytoplasm] + D-mannitol [cytoplasm] -> H+ [extracellular] + D-mannitol [extracellular] | several | - | KLMA_60507 | -
antiport: D-mannitol vs H+ [e]<=>[c] | H+ [cytoplasm] + D-mannitol [extracellular] -> D-mannitol [cytoplasm] + H+ [extracellular] | several | - | KLMA_60558 | -
symport: D-mannitol, H+ [e]<=>[c] | H+ [cytoplasm] + D-mannitol [cytoplasm] -> H+ [extracellular] + D-mannitol [extracellular] | several | - | KLMA_30607 | -
antiport: D-mannitol vs H+ [e]<=>[c] | H+ [cytoplasm] + D-mannitol [extracellular] -> D-mannitol [cytoplasm] + H+ [extracellular] | several | - | KLMA_70001 | -
symport: D-mannitol, H+ [e]<=>[c] | H+ [cytoplasm] + D-mannitol [cytoplasm] -> H+ [extracellular] + D-mannitol [extracellular] | several | - | KLMA_60180 | -
antiport: D-mannitol vs H+ [e]<=>[c] | H+ [cytoplasm] + D-mannitol [extracellular] -> D-mannitol [cytoplasm] + H+ [extracellular] | several | - | KLMA_50233 | -
symport: D-mannitol, H+ [e]<=>[c] | H+ [cytoplasm] + D-mannitol [cytoplasm] -> H+ [extracellular] + D-mannitol [extracellular] | several | - | KLMA_70145 | -
antiport: D-mannitol vs H+ [e]<=>[c] | H+ [cytoplasm] + D-mannitol [extracellular] -> D-mannitol [cytoplasm] + H+ [extracellular] | several | - | KLMA_30276 | -
symport: D-mannitol, H+ [e]<=>[c] | H+ [cytoplasm] + D-mannitol [cytoplasm] -> H+ [extracellular] + D-mannitol [extracellular] | several | - | KLMA_80101 | -
antiport: D-mannitol vs H+ [e]<=>[c] | H+ [cytoplasm] + D-mannitol [extracellular] -> D-mannitol [cytoplasm] + H+ [extracellular] | several | - | KLMA_40096 | -
symport: D-mannitol, H+ [e]<=>[c] | H+ [cytoplasm] + D-mannitol [cytoplasm] -> H+ [extracellular] + D-mannitol [extracellular] | several | - | KLMA_10546 | -
antiport: D-mannitol vs H+ [e]<=>[c] | H+ [cytoplasm] + D-mannitol [extracellular] -> D-mannitol [cytoplasm] + H+ [extracellular] | several | - | KLMA_20544 | -
symport: D-mannitol, H+ [e]<=>[c] | H+ [cytoplasm] + D-mannitol [cytoplasm] -> H+ [extracellular] + D-mannitol [extracellular] | several | - | KLMA_10547 | -
antiport: D-mannitol vs H+ [e]<=>[c] | H+ [cytoplasm] + D-mannitol [extracellular] -> D-mannitol [cytoplasm] + H+ [extracellular] | several | - | KLMA_20151 | -
symport: D-mannitol, H+ [e]<=>[c] | H+ [cytoplasm] + D-mannitol [cytoplasm] -> H+ [extracellular] + D-mannitol [extracellular] | several | - | KLMA_50032 | -
antiport: D-mannitol vs H+ [e]<=>[c] | H+ [cytoplasm] + D-mannitol [extracellular] -> D-mannitol [cytoplasm] + H+ [extracellular] | several | - | KLMA_80174 | -
symport: D-mannitol, H+ [e]<=>[c] | H+ [cytoplasm] + D-mannitol [cytoplasm] -> H+ [extracellular] + D-mannitol [extracellular] | several | - | KLMA_80389 | -
antiport: D-mannitol vs H+ [e]<=>[c] | H+ [cytoplasm] + D-mannitol [extracellular] -> D-mannitol [cytoplasm] + H+ [extracellular] | several | - | KLMA_40084 | -
symport: D-mannitol, H+ [e]<=>[c] | H+ [cytoplasm] + D-mannitol [cytoplasm] -> H+ [extracellular] + D-mannitol [extracellular] | several | - | KLMA_70003 | -
antiport: D-mannitol vs H+ [e]<=>[c] | H+ [cytoplasm] + D-mannitol [extracellular] -> D-mannitol [cytoplasm] + H+ [extracellular] | several | - | KLMA_50139 | -
symport: D-mannitol, H+ [e]<=>[c] | H+ [cytoplasm] + D-mannitol [cytoplasm] -> H+ [extracellular] + D-mannitol [extracellular] | several | - | KLMA_80273 | -
antiport: D-mannitol vs H+ [e]<=>[c] | H+ [cytoplasm] + D-mannitol [extracellular] -> D-mannitol [cytoplasm] + H+ [extracellular] | several | - | KLMA_10519 | -
symport: D-mannitol, H+ [e]<=>[c] | H+ [cytoplasm] + D-mannitol [cytoplasm] -> H+ [extracellular] + D-mannitol [extracellular] | several | - | KLMA_50360 | -
antiport: D-mannitol vs H+ [e]<=>[c] | H+ [cytoplasm] + D-mannitol [extracellular] -> D-mannitol [cytoplasm] + H+ [extracellular] | several | - | KLMA_10008 | -
symport: D-mannitol, H+ [e]<=>[c] | H+ [cytoplasm] + D-mannitol [cytoplasm] -> H+ [extracellular] + D-mannitol [extracellular] | several | - | KLMA_50361 | -
antiport: D-mannitol vs H+ [e]<=>[c] | H+ [cytoplasm] + D-mannitol [extracellular] -> D-mannitol [cytoplasm] + H+ [extracellular] | several | - | KLMA_10010 | -
antiport: D-mannitol vs H+ [e]<=>[c] | D-mannitol [cytoplasm] + H+ [extracellular] -> H+ [cytoplasm] + D-mannitol [extracellular] | several | - | KLMA_30001 | -
antiport: D-mannitol vs H+ [e]<=>[c] | H+ [cytoplasm] + D-mannitol [extracellular] -> D-mannitol [cytoplasm] + H+ [extracellular] | several | - | KLMA_40087 | -
antiport: D-mannitol vs H+ [e]<=>[c] | D-mannitol [cytoplasm] + H+ [extracellular] -> H+ [cytoplasm] + D-mannitol [extracellular] | several | - | KLMA_50001 | -
antiport: D-mannitol vs H+ [e]<=>[c] | H+ [cytoplasm] + D-mannitol [extracellular] -> D-mannitol [cytoplasm] + H+ [extracellular] | several | - | KLMA_10789 | -
antiport: D-mannitol vs H+ [e]<=>[c] | D-mannitol [cytoplasm] + H+ [extracellular] -> H+ [cytoplasm] + D-mannitol [extracellular] | several | - | KLMA_50327 | -
antiport: D-mannitol vs H+ [e]<=>[c] | H+ [cytoplasm] + D-mannitol [extracellular] -> D-mannitol [cytoplasm] + H+ [extracellular] | several | - | KLMA_40627 | -
antiport: D-mannitol vs H+ [e]<=>[c] | D-mannitol [cytoplasm] + H+ [extracellular] -> H+ [cytoplasm] + D-mannitol [extracellular] | several | - | KLMA_60558 | -
antiport: D-mannitol vs H+ [e]<=>[c] | H+ [cytoplasm] + D-mannitol [extracellular] -> D-mannitol [cytoplasm] + H+ [extracellular] | several | - | KLMA_80071 | -
antiport: D-mannitol vs H+ [e]<=>[c] | D-mannitol [cytoplasm] + H+ [extracellular] -> H+ [cytoplasm] + D-mannitol [extracellular] | several | - | KLMA_70001 | -
antiport: D-mannitol vs H+ [e]<=>[c] | H+ [cytoplasm] + D-mannitol [extracellular] -> D-mannitol [cytoplasm] + H+ [extracellular] | several | - | KLMA_10009 | -
antiport: D-mannitol vs H+ [e]<=>[c] | D-mannitol [cytoplasm] + H+ [extracellular] -> H+ [cytoplasm] + D-mannitol [extracellular] | several | - | KLMA_50233 | -
antiport: D-mannitol vs H+ [e]<=>[c] | D-mannitol [cytoplasm] + H+ [extracellular] -> H+ [cytoplasm] + D-mannitol [extracellular] | several | - | KLMA_30276 | -
antiport: D-mannitol vs H+ [e]<=>[c] | D-mannitol [cytoplasm] + H+ [extracellular] -> H+ [cytoplasm] + D-mannitol [extracellular] | several | - | KLMA_40096 | -
antiport: D-mannitol vs H+ [e]<=>[c] | D-mannitol [cytoplasm] + H+ [extracellular] -> H+ [cytoplasm] + D-mannitol [extracellular] | several | - | KLMA_20544 | -
antiport: D-mannitol vs H+ [e]<=>[c] | D-mannitol [cytoplasm] + H+ [extracellular] -> H+ [cytoplasm] + D-mannitol [extracellular] | several | - | KLMA_20151 | -
antiport: D-mannitol vs H+ [e]<=>[c] | D-mannitol [cytoplasm] + H+ [extracellular] -> H+ [cytoplasm] + D-mannitol [extracellular] | several | - | KLMA_80174 | -
antiport: D-mannitol vs H+ [e]<=>[c] | D-mannitol [cytoplasm] + H+ [extracellular] -> H+ [cytoplasm] + D-mannitol [extracellular] | several | - | KLMA_40084 | -
antiport: D-mannitol vs H+ [e]<=>[c] | D-mannitol [cytoplasm] + H+ [extracellular] -> H+ [cytoplasm] + D-mannitol [extracellular] | several | - | KLMA_50139 | -
antiport: D-mannitol vs H+ [e]<=>[c] | D-mannitol [cytoplasm] + H+ [extracellular] -> H+ [cytoplasm] + D-mannitol [extracellular] | several | - | KLMA_10519 | -
antiport: D-mannitol vs H+ [e]<=>[c] | D-mannitol [cytoplasm] + H+ [extracellular] -> H+ [cytoplasm] + D-mannitol [extracellular] | several | - | KLMA_10008 | -
antiport: D-mannitol vs H+ [e]<=>[c] | D-mannitol [cytoplasm] + H+ [extracellular] -> H+ [cytoplasm] + D-mannitol [extracellular] | several | - | KLMA_10010 | -
antiport: D-mannitol vs H+ [e]<=>[c] | D-mannitol [cytoplasm] + H+ [extracellular] -> H+ [cytoplasm] + D-mannitol [extracellular] | several | - | KLMA_40087 | -
antiport: D-mannitol vs H+ [e]<=>[c] | D-mannitol [cytoplasm] + H+ [extracellular] -> H+ [cytoplasm] + D-mannitol [extracellular] | several | - | KLMA_10789 | -
antiport: D-mannitol vs H+ [e]<=>[c] | D-mannitol [cytoplasm] + H+ [extracellular] -> H+ [cytoplasm] + D-mannitol [extracellular] | several | - | KLMA_40627 | -
antiport: D-mannitol vs H+ [e]<=>[c] | D-mannitol [cytoplasm] + H+ [extracellular] -> H+ [cytoplasm] + D-mannitol [extracellular] | several | - | KLMA_80071 | -
antiport: D-mannitol vs H+ [e]<=>[c] | D-mannitol [cytoplasm] + H+ [extracellular] -> H+ [cytoplasm] + D-mannitol [extracellular] | several | - | KLMA_10009 | -
active diffusion: decanoate [c]=>[e] | ATP [cytoplasm] + H2O [cytoplasm] + decanoate [cytoplasm] -> H+ [cytoplasm] + ADP [cytoplasm] + phosphate [cytoplasm] + decanoate [extracellular] | several | - | KLMA_80322 | -
active diffusion: decanoate [e]=>[c] | H2O [extracellular] + decanoate [extracellular] + ATP [extracellular] -> decanoate [cytoplasm] + H+ [extracellular] + phosphate [extracellular] + ADP [extracellular] | several | - | KLMA_80322 | -
active diffusion: decanoate [c]=>[e] | ATP [cytoplasm] + H2O [cytoplasm] + decanoate [cytoplasm] -> H+ [cytoplasm] + ADP [cytoplasm] + phosphate [cytoplasm] + decanoate [extracellular] | several | - | KLMA_10811 | -
active diffusion: decanoate [e]=>[c] | H2O [extracellular] + decanoate [extracellular] + ATP [extracellular] -> decanoate [cytoplasm] + H+ [extracellular] + phosphate [extracellular] + ADP [extracellular] | several | - | KLMA_10811 | -
active diffusion: decanoate [c]=>[e] | ATP [cytoplasm] + H2O [cytoplasm] + decanoate [cytoplasm] -> H+ [cytoplasm] + ADP [cytoplasm] + phosphate [cytoplasm] + decanoate [extracellular] | several | - | KLMA_20093 | -
active diffusion: decanoate [e]=>[c] | H2O [extracellular] + decanoate [extracellular] + ATP [extracellular] -> decanoate [cytoplasm] + H+ [extracellular] + phosphate [extracellular] + ADP [extracellular] | several | - | KLMA_20093 | -
active diffusion: decanoate [c]=>[e] | ATP [cytoplasm] + H2O [cytoplasm] + decanoate [cytoplasm] -> H+ [cytoplasm] + ADP [cytoplasm] + phosphate [cytoplasm] + decanoate [extracellular] | several | - | KLMA_50087 | -
active diffusion: decanoate [e]=>[c] | H2O [extracellular] + decanoate [extracellular] + ATP [extracellular] -> decanoate [cytoplasm] + H+ [extracellular] + phosphate [extracellular] + ADP [extracellular] | several | - | KLMA_50087 | -
active diffusion: decanoate [c]=>[e] | ATP [cytoplasm] + H2O [cytoplasm] + decanoate [cytoplasm] -> H+ [cytoplasm] + ADP [cytoplasm] + phosphate [cytoplasm] + decanoate [extracellular] | several | - | KLMA_10353 | -
active diffusion: decanoate [e]=>[c] | H2O [extracellular] + decanoate [extracellular] + ATP [extracellular] -> decanoate [cytoplasm] + H+ [extracellular] + phosphate [extracellular] + ADP [extracellular] | several | - | KLMA_10353 | -
active diffusion: decanoate [c]=>[e] | ATP [cytoplasm] + H2O [cytoplasm] + decanoate [cytoplasm] -> H+ [cytoplasm] + ADP [cytoplasm] + phosphate [cytoplasm] + decanoate [extracellular] | several | - | KLMA_60294 | -
active diffusion: decanoate [e]=>[c] | H2O [extracellular] + decanoate [extracellular] + ATP [extracellular] -> decanoate [cytoplasm] + H+ [extracellular] + phosphate [extracellular] + ADP [extracellular] | several | - | KLMA_60294 | -
active diffusion: decanoate [c]=>[e] | ATP [cytoplasm] + H2O [cytoplasm] + decanoate [cytoplasm] -> H+ [cytoplasm] + ADP [cytoplasm] + phosphate [cytoplasm] + decanoate [extracellular] | several | - | KLMA_50195 | -
active diffusion: decanoate [e]=>[c] | H2O [extracellular] + decanoate [extracellular] + ATP [extracellular] -> decanoate [cytoplasm] + H+ [extracellular] + phosphate [extracellular] + ADP [extracellular] | several | - | KLMA_50195 | -
active diffusion: decanoate [c]=>[e] | ATP [cytoplasm] + H2O [cytoplasm] + decanoate [cytoplasm] -> H+ [cytoplasm] + ADP [cytoplasm] + phosphate [cytoplasm] + decanoate [extracellular] | several | - | KLMA_20731 | -
active diffusion: decanoate [e]=>[c] | H2O [extracellular] + decanoate [extracellular] + ATP [extracellular] -> decanoate [cytoplasm] + H+ [extracellular] + phosphate [extracellular] + ADP [extracellular] | several | - | KLMA_20731 | -
active diffusion: decanoate [c]=>[e] | ATP [cytoplasm] + H2O [cytoplasm] + decanoate [cytoplasm] -> H+ [cytoplasm] + ADP [cytoplasm] + phosphate [cytoplasm] + decanoate [extracellular] | several | - | KLMA_70202 | -
active diffusion: decanoate [e]=>[c] | H2O [extracellular] + decanoate [extracellular] + ATP [extracellular] -> decanoate [cytoplasm] + H+ [extracellular] + phosphate [extracellular] + ADP [extracellular] | several | - | KLMA_70202 | -
active diffusion: decanoate [c]=>[e] | ATP [cytoplasm] + H2O [cytoplasm] + decanoate [cytoplasm] -> H+ [cytoplasm] + ADP [cytoplasm] + phosphate [cytoplasm] + decanoate [extracellular] | several | - | KLMA_40309 | -
active diffusion: decanoate [e]=>[c] | H2O [extracellular] + decanoate [extracellular] + ATP [extracellular] -> decanoate [cytoplasm] + H+ [extracellular] + phosphate [extracellular] + ADP [extracellular] | several | - | KLMA_40309 | -
active diffusion: decanoate [c]=>[e] | ATP [cytoplasm] + H2O [cytoplasm] + decanoate [cytoplasm] -> H+ [cytoplasm] + ADP [cytoplasm] + phosphate [cytoplasm] + decanoate [extracellular] | several | - | KLMA_40459 | -
active diffusion: decanoate [e]=>[c] | H2O [extracellular] + decanoate [extracellular] + ATP [extracellular] -> decanoate [cytoplasm] + H+ [extracellular] + phosphate [extracellular] + ADP [extracellular] | several | - | KLMA_40459 | -
active diffusion: decanoate [c]=>[e] | ATP [cytoplasm] + H2O [cytoplasm] + decanoate [cytoplasm] -> H+ [cytoplasm] + ADP [cytoplasm] + phosphate [cytoplasm] + decanoate [extracellular] | several | - | KLMA_30456 | -
active diffusion: decanoate [e]=>[c] | H2O [extracellular] + decanoate [extracellular] + ATP [extracellular] -> decanoate [cytoplasm] + H+ [extracellular] + phosphate [extracellular] + ADP [extracellular] | several | - | KLMA_30456 | -
active diffusion: decanoate [c]=>[e] | ATP [cytoplasm] + H2O [cytoplasm] + decanoate [cytoplasm] -> H+ [cytoplasm] + ADP [cytoplasm] + phosphate [cytoplasm] + decanoate [extracellular] | several | - | KLMA_40511 | -
active diffusion: decanoate [e]=>[c] | H2O [extracellular] + decanoate [extracellular] + ATP [extracellular] -> decanoate [cytoplasm] + H+ [extracellular] + phosphate [extracellular] + ADP [extracellular] | several | - | KLMA_40511 | -
active diffusion: decanoate [c]=>[e] | ATP [cytoplasm] + H2O [cytoplasm] + decanoate [cytoplasm] -> H+ [cytoplasm] + ADP [cytoplasm] + phosphate [cytoplasm] + decanoate [extracellular] | several | - | KLMA_60198 | -
active diffusion: decanoate [e]=>[c] | H2O [extracellular] + decanoate [extracellular] + ATP [extracellular] -> decanoate [cytoplasm] + H+ [extracellular] + phosphate [extracellular] + ADP [extracellular] | several | - | KLMA_60198 | -
active diffusion: decanoate [c]=>[e] | ATP [cytoplasm] + H2O [cytoplasm] + decanoate [cytoplasm] -> H+ [cytoplasm] + ADP [cytoplasm] + phosphate [cytoplasm] + decanoate [extracellular] | several | - | KLMA_70295 | -
active diffusion: decanoate [e]=>[c] | H2O [extracellular] + decanoate [extracellular] + ATP [extracellular] -> decanoate [cytoplasm] + H+ [extracellular] + phosphate [extracellular] + ADP [extracellular] | several | - | KLMA_70295 | -
active diffusion: decanoate [c]=>[e] | ATP [cytoplasm] + H2O [cytoplasm] + decanoate [cytoplasm] -> H+ [cytoplasm] + ADP [cytoplasm] + phosphate [cytoplasm] + decanoate [extracellular] | several | - | KLMA_20626 | -
active diffusion: decanoate [e]=>[c] | H2O [extracellular] + decanoate [extracellular] + ATP [extracellular] -> decanoate [cytoplasm] + H+ [extracellular] + phosphate [extracellular] + ADP [extracellular] | several | - | KLMA_20626 | -
active diffusion: decanoate [c]=>[e] | ATP [cytoplasm] + H2O [cytoplasm] + decanoate [cytoplasm] -> H+ [cytoplasm] + ADP [cytoplasm] + phosphate [cytoplasm] + decanoate [extracellular] | several | - | KLMA_80337 | -
active diffusion: decanoate [e]=>[c] | H2O [extracellular] + decanoate [extracellular] + ATP [extracellular] -> decanoate [cytoplasm] + H+ [extracellular] + phosphate [extracellular] + ADP [extracellular] | several | - | KLMA_80337 | -
active diffusion: decanoate [c]=>[e] | ATP [cytoplasm] + H2O [cytoplasm] + decanoate [cytoplasm] -> H+ [cytoplasm] + ADP [cytoplasm] + phosphate [cytoplasm] + decanoate [extracellular] | several | - | KLMA_50550 | -
active diffusion: decanoate [e]=>[c] | H2O [extracellular] + decanoate [extracellular] + ATP [extracellular] -> decanoate [cytoplasm] + H+ [extracellular] + phosphate [extracellular] + ADP [extracellular] | several | - | KLMA_50550 | -
active diffusion: decanoate [c]=>[e] | ATP [cytoplasm] + H2O [cytoplasm] + decanoate [cytoplasm] -> H+ [cytoplasm] + ADP [cytoplasm] + phosphate [cytoplasm] + decanoate [extracellular] | several | - | KLMA_20424 | -
active diffusion: decanoate [e]=>[c] | H2O [extracellular] + decanoate [extracellular] + ATP [extracellular] -> decanoate [cytoplasm] + H+ [extracellular] + phosphate [extracellular] + ADP [extracellular] | several | - | KLMA_20424 | -
active diffusion: decanoate [c]=>[m] | H2O [mitochondrion] + ATP [mitochondrion] + decanoate [cytoplasm] -> H+ [mitochondrion] + ADP [mitochondrion] + phosphate [mitochondrion] + decanoate [mitochondrion] | several | - | KLMA_10257 | -
active diffusion: decanoate [m]=>[c] | H2O [mitochondrion] + ATP [mitochondrion] + decanoate [mitochondrion] -> H+ [mitochondrion] + ADP [mitochondrion] + phosphate [mitochondrion] + decanoate [cytoplasm] | several | - | KLMA_80322 | -
active diffusion: decanoate [c]=>[m] | H2O [mitochondrion] + ATP [mitochondrion] + decanoate [cytoplasm] -> H+ [mitochondrion] + ADP [mitochondrion] + phosphate [mitochondrion] + decanoate [mitochondrion] | several | - | KLMA_70251 | -
active diffusion: decanoate [m]=>[c] | H2O [mitochondrion] + ATP [mitochondrion] + decanoate [mitochondrion] -> H+ [mitochondrion] + ADP [mitochondrion] + phosphate [mitochondrion] + decanoate [cytoplasm] | several | - | KLMA_10811 | -
active diffusion: decanoate [c]=>[m] | H2O [mitochondrion] + ATP [mitochondrion] + decanoate [cytoplasm] -> H+ [mitochondrion] + ADP [mitochondrion] + phosphate [mitochondrion] + decanoate [mitochondrion] | several | - | KLMA_40573 | -
active diffusion: decanoate [m]=>[c] | H2O [mitochondrion] + ATP [mitochondrion] + decanoate [mitochondrion] -> H+ [mitochondrion] + ADP [mitochondrion] + phosphate [mitochondrion] + decanoate [cytoplasm] | several | - | KLMA_20093 | -
diffusion: decanoate [c]=>[e] | decanoate [cytoplasm] -> decanoate [extracellular] | several | - | KLMA_50482 | -
active diffusion: decanoate [e]=>[c] | ATP [cytoplasm] + H2O [cytoplasm] + decanoate [extracellular] -> H+ [cytoplasm] + ADP [cytoplasm] + phosphate [cytoplasm] + decanoate [cytoplasm] | several | - | KLMA_10257 | -
diffusion: decanoate [c]=>[e] | decanoate [cytoplasm] -> decanoate [extracellular] | several | - | KLMA_40569 | -
active diffusion: decanoate [e]=>[c] | ATP [cytoplasm] + H2O [cytoplasm] + decanoate [extracellular] -> H+ [cytoplasm] + ADP [cytoplasm] + phosphate [cytoplasm] + decanoate [cytoplasm] | several | - | KLMA_70251 | -
diffusion: decanoate [c]=>[e] | decanoate [cytoplasm] -> decanoate [extracellular] | several | - | KLMA_30224 | -
active diffusion: decanoate [e]=>[c] | ATP [cytoplasm] + H2O [cytoplasm] + decanoate [extracellular] -> H+ [cytoplasm] + ADP [cytoplasm] + phosphate [cytoplasm] + decanoate [cytoplasm] | several | - | KLMA_40573 | -
diffusion: decanoate [c]=>[e] | decanoate [cytoplasm] -> decanoate [extracellular] | several | - | KLMA_50469 | -
diffusion: decanoate [c]=>[e] | decanoate [extracellular] -> decanoate [cytoplasm] | several | - | KLMA_50482 | -
diffusion: decanoate [c]=>[e] | decanoate [cytoplasm] -> decanoate [extracellular] | several | - | KLMA_20433 | -
diffusion: decanoate [c]=>[e] | decanoate [extracellular] -> decanoate [cytoplasm] | several | - | KLMA_40569 | -
diffusion: decanoate [c]=>[m] | decanoate [cytoplasm] -> decanoate [mitochondrion] | several | - | KLMA_60104 | -
active diffusion: decanoate [m]=>[c] | H2O [mitochondrion] + ATP [mitochondrion] + decanoate [mitochondrion] -> H+ [mitochondrion] + ADP [mitochondrion] + phosphate [mitochondrion] + decanoate [cytoplasm] | several | - | KLMA_50087 | -
diffusion: decanoate [m]<=>[c] | decanoate [cytoplasm] -> decanoate [mitochondrion] | several | - | KLMA_50482 | -
active diffusion: decanoate [m]=>[c] | H2O [mitochondrion] + ATP [mitochondrion] + decanoate [mitochondrion] -> H+ [mitochondrion] + ADP [mitochondrion] + phosphate [mitochondrion] + decanoate [cytoplasm] | several | - | KLMA_10353 | -
active diffusion: decanoate [m]=>[c] | H2O [mitochondrion] + ATP [mitochondrion] + decanoate [mitochondrion] -> H+ [mitochondrion] + ADP [mitochondrion] + phosphate [mitochondrion] + decanoate [cytoplasm] | several | - | KLMA_60294 | -
active diffusion: decanoate [m]=>[c] | H2O [mitochondrion] + ATP [mitochondrion] + decanoate [mitochondrion] -> H+ [mitochondrion] + ADP [mitochondrion] + phosphate [mitochondrion] + decanoate [cytoplasm] | several | - | KLMA_50195 | -
active diffusion: decanoate [m]=>[c] | H2O [mitochondrion] + ATP [mitochondrion] + decanoate [mitochondrion] -> H+ [mitochondrion] + ADP [mitochondrion] + phosphate [mitochondrion] + decanoate [cytoplasm] | several | - | KLMA_20731 | -
active diffusion: decanoate [m]=>[c] | H2O [mitochondrion] + ATP [mitochondrion] + decanoate [mitochondrion] -> H+ [mitochondrion] + ADP [mitochondrion] + phosphate [mitochondrion] + decanoate [cytoplasm] | several | - | KLMA_70202 | -
active diffusion: decanoate [m]=>[c] | H2O [mitochondrion] + ATP [mitochondrion] + decanoate [mitochondrion] -> H+ [mitochondrion] + ADP [mitochondrion] + phosphate [mitochondrion] + decanoate [cytoplasm] | several | - | KLMA_40309 | -
active diffusion: decanoate [m]=>[c] | H2O [mitochondrion] + ATP [mitochondrion] + decanoate [mitochondrion] -> H+ [mitochondrion] + ADP [mitochondrion] + phosphate [mitochondrion] + decanoate [cytoplasm] | several | - | KLMA_40459 | -
active diffusion: decanoate [m]=>[c] | H2O [mitochondrion] + ATP [mitochondrion] + decanoate [mitochondrion] -> H+ [mitochondrion] + ADP [mitochondrion] + phosphate [mitochondrion] + decanoate [cytoplasm] | several | - | KLMA_30456 | -
active diffusion: decanoate [m]=>[c] | H2O [mitochondrion] + ATP [mitochondrion] + decanoate [mitochondrion] -> H+ [mitochondrion] + ADP [mitochondrion] + phosphate [mitochondrion] + decanoate [cytoplasm] | several | - | KLMA_40511 | -
active diffusion: decanoate [m]=>[c] | H2O [mitochondrion] + ATP [mitochondrion] + decanoate [mitochondrion] -> H+ [mitochondrion] + ADP [mitochondrion] + phosphate [mitochondrion] + decanoate [cytoplasm] | several | - | KLMA_60198 | -
active diffusion: decanoate [m]=>[c] | H2O [mitochondrion] + ATP [mitochondrion] + decanoate [mitochondrion] -> H+ [mitochondrion] + ADP [mitochondrion] + phosphate [mitochondrion] + decanoate [cytoplasm] | several | - | KLMA_70295 | -
active diffusion: decanoate [m]=>[c] | H2O [mitochondrion] + ATP [mitochondrion] + decanoate [mitochondrion] -> H+ [mitochondrion] + ADP [mitochondrion] + phosphate [mitochondrion] + decanoate [cytoplasm] | several | - | KLMA_20626 | -
active diffusion: decanoate [m]=>[c] | H2O [mitochondrion] + ATP [mitochondrion] + decanoate [mitochondrion] -> H+ [mitochondrion] + ADP [mitochondrion] + phosphate [mitochondrion] + decanoate [cytoplasm] | several | - | KLMA_80337 | -
active diffusion: decanoate [m]=>[c] | H2O [mitochondrion] + ATP [mitochondrion] + decanoate [mitochondrion] -> H+ [mitochondrion] + ADP [mitochondrion] + phosphate [mitochondrion] + decanoate [cytoplasm] | several | - | KLMA_50550 | -
active diffusion: decanoate [m]=>[c] | H2O [mitochondrion] + ATP [mitochondrion] + decanoate [mitochondrion] -> H+ [mitochondrion] + ADP [mitochondrion] + phosphate [mitochondrion] + decanoate [cytoplasm] | several | - | KLMA_20424 | -
diffusion: decanoate [m]<=>[c] | decanoate [mitochondrion] -> decanoate [cytoplasm] | several | - | KLMA_50482 | -
diffusion: decanoate [m]=>[c] | decanoate [mitochondrion] -> decanoate [cytoplasm] | several | - | KLMA_20433 | -
diffusion: decanoate [c]=>[e] | decanoate [extracellular] -> decanoate [cytoplasm] | several | - | KLMA_30224 | -
diffusion: decanoate [c]=>[e] | decanoate [extracellular] -> decanoate [cytoplasm] | several | - | KLMA_50469 | -
active diffusion: episterol [c]=>[e] | ATP [cytoplasm] + H2O [cytoplasm] + episterol [cytoplasm] -> H+ [cytoplasm] + ADP [cytoplasm] + phosphate [cytoplasm] + episterol [extracellular] | several | - | KLMA_20644 | -
active diffusion: episterol [e]=>[c] | ATP [cytoplasm] + H2O [cytoplasm] + episterol [extracellular] -> H+ [cytoplasm] + ADP [cytoplasm] + phosphate [cytoplasm] + episterol [cytoplasm] | several | - | KLMA_10655 | -
active diffusion: episterol [c]=>[e] | ATP [cytoplasm] + H2O [cytoplasm] + episterol [cytoplasm] -> H+ [cytoplasm] + ADP [cytoplasm] + phosphate [cytoplasm] + episterol [extracellular] | several | - | KLMA_50118 | -
active diffusion: episterol [e]=>[c] | ATP [cytoplasm] + H2O [cytoplasm] + episterol [extracellular] -> H+ [cytoplasm] + ADP [cytoplasm] + phosphate [cytoplasm] + episterol [cytoplasm] | several | - | KLMA_40244 | -
active diffusion: episterol [c]=>[e] | ATP [cytoplasm] + H2O [cytoplasm] + episterol [cytoplasm] -> H+ [cytoplasm] + ADP [cytoplasm] + phosphate [cytoplasm] + episterol [extracellular] | several | - | KLMA_70191 | -
active diffusion: episterol [e]=>[c] | ATP [cytoplasm] + H2O [cytoplasm] + episterol [extracellular] -> H+ [cytoplasm] + ADP [cytoplasm] + phosphate [cytoplasm] + episterol [cytoplasm] | several | - | KLMA_40245 | -
active diffusion: episterol [c]=>[e] | ATP [cytoplasm] + H2O [cytoplasm] + episterol [cytoplasm] -> H+ [cytoplasm] + ADP [cytoplasm] + phosphate [cytoplasm] + episterol [extracellular] | several | - | KLMA_10710 | -
active diffusion: episterol [e]=>[c] | ATP [cytoplasm] + H2O [cytoplasm] + episterol [extracellular] -> H+ [cytoplasm] + ADP [cytoplasm] + phosphate [cytoplasm] + episterol [cytoplasm] | several | - | KLMA_10653 | -
active diffusion: episterol [c]=>[e] | ATP [cytoplasm] + H2O [cytoplasm] + episterol [cytoplasm] -> H+ [cytoplasm] + ADP [cytoplasm] + phosphate [cytoplasm] + episterol [extracellular] | several | - | KLMA_50290 | -
diffusion: episterol[c]<=>[r] | episterol [cytoplasm] <-> episterol[endoplasmic reticulum] | several | - | - | -
active diffusion: ergosta-5,7,22,24(28)-tetraen-3beta-ol [c]=>[e] | ATP [cytoplasm] + H2O [cytoplasm] + ergosta-5,7,22,24(28)-tetraen-3beta-ol [cytoplasm] -> H+ [cytoplasm] + ADP [cytoplasm] + phosphate [cytoplasm] + ergosta-5,7,22,24(28)-tetraen-3beta-ol [extracellular] | several | - | KLMA_20644 | -
active diffusion: ergosta-5,7,22,24(28)-tetraen-3beta-ol [e]=>[c] | ATP [cytoplasm] + H2O [cytoplasm] + ergosta-5,7,22,24(28)-tetraen-3beta-ol [extracellular] -> H+ [cytoplasm] + ADP [cytoplasm] + phosphate [cytoplasm] + ergosta-5,7,22,24(28)-tetraen-3beta-ol [cytoplasm] | several | - | KLMA_10655 | -
active diffusion: ergosta-5,7,22,24(28)-tetraen-3beta-ol [c]=>[e] | ATP [cytoplasm] + H2O [cytoplasm] + ergosta-5,7,22,24(28)-tetraen-3beta-ol [cytoplasm] -> H+ [cytoplasm] + ADP [cytoplasm] + phosphate [cytoplasm] + ergosta-5,7,22,24(28)-tetraen-3beta-ol [extracellular] | several | - | KLMA_50118 | -

Subsystem: Transport